Organism: Homo sapiens
Category: Metabolite Pathway / Metabolic

Reactions:
1. NADH + Dihydroxyacetone phosphate + Hydrogen Ion => NAD + Glycerol 3-phosphate; enzyme: Glycerol-3-phosphate dehydrogenase [NAD(+)], cytoplasmic (GPD1)
2. Gondoyl-CoA + Glycerol 3-phosphate => Coenzyme A + LPA(20:1(11Z)/0:0); enzyme: Glycerol-3-phosphate acyltransferase 1, mitochondrial (GPAM)
3. LPA(20:1(11Z)/0:0) + Tetradecanoyl-CoA => Coenzyme A + PA(20:1(11Z)/14:0); enzyme: 1-acyl-sn-glycerol-3-phosphate acyltransferase alpha (AGPAT1)
4. Water + PA(20:1(11Z)/14:0) => DG(20:1(11Z)/14:0/0:0) + Phosphate; enzyme: Phosphatidate phosphatase LPIN1 (LPIN1)
5. Docosahexaenoyl-CoA + DG(20:1(11Z)/14:0/0:0) => Coenzyme A + TG(20:1(11Z)/14:0/22:6(4Z,7Z,10Z,13Z,16Z,19Z)); enzyme: Diacylglycerol O-acyltransferase 1 (DGAT1)

Linked pathways:
Glycolysis via Dihydroxyacetone phosphate

Proteins:
Glycerol-3-phosphate acyltransferase 1, mitochondrial (GPAM, Q9HCL2); Glycerol-3-phosphate dehydrogenase [NAD(+)], cytoplasmic (GPD1, P21695); 1-acyl-sn-glycerol-3-phosphate acyltransferase alpha (AGPAT1, Q99943); Diacylglycerol O-acyltransferase 1 (DGAT1, O75907); Phosphatidate phosphatase LPIN1 (LPIN1, Q14693)

Metabolites:
Coenzyme A; DG(20:1(11Z)/14:0/0:0); Dihydroxyacetone phosphate; Docosahexaenoyl-CoA; Glycerol 3-phosphate; Gondoyl-CoA; Hydrogen Ion; LPA(20:1(11Z)/0:0); NAD; NADH; PA(20:1(11Z)/14:0); Phosphate; TG(20:1(11Z)/14:0/22:6(4Z,7Z,10Z,13Z,16Z,19Z)); Tetradecanoyl-CoA; Water

Summary:
A triglyceride (TG, triacylglycerol, TAG, or triacylglyceride) is an ester derived from glycerol and three fatty acids. Triglycerides are the main constituents of body fat in humans and other animals, as well as vegetable fat. They are also present in the blood to enable the bidirectional transference of adipose fat and blood glucose from the liver, and are a major component of human skin oils. (Wikipedia) De novo biosynthesis of triglycerides is also known as the phosphatidic acid pathway, and it is mainly associated with the liver and adipose tissue. All membrane-localized enzymes are coloured dark green in the image. First, dihydroxyacetone phosphate (or glycerone phosphate) from glycolysis is used by the cytosolic enzyme glycerol-3-phosphate dehydrogenase [NAD(+)] to synthesize sn-glycerol 3-phosphate. Second, the mitochondrial outer membrane enzyme glycerol-3-phosphate acyltransferase esterifies an acyl-group to the sn-1 position of sn-glycerol 3-phosphate to form 1-acyl-sn-glycerol 3-phosphate (lysophosphatidic acid or LPA). The next three steps are localized to the endoplasmic reticulum membrane. The enzyme 1-acyl-sn-glycerol-3-phosphate acyltransferase converts LPA into phosphatidic acid (1,2-diacyl-sn-glycerol 3-phosphate) by esterifying an acyl-group to the sn-2 position of the glycerol backbone. Next, magnesium-dependent phosphatidate phosphatase catalyzes the conversion of phosphatidic acid into diacylglycerol. Last, the enzyme diacylglycerol O-acyltransferase synthesizes triacylglycerol from diacylglycerol and a fatty acyl-CoA.

References:
PMID 18238778, PMID 21873652, PMID 16214399, PMID 8944226, PMID 24549054, PMID 7772607, PMID 14702039, PMID 17974005

Pathway: De Novo Triacylglycerol Biosynthesis TG(20:1(11Z)/14:0/22:6(4Z,7Z,10Z,13Z,16Z,19Z)) (SMP0022581, PW023456)